1653435.3 (emmamglass/ProbioticsAndWomensHealth): Riboflavin metabolism
Organism: Merdimonas faecis
10 reactions and 13 genes.
The model file names no subsystems; reactions are grouped by the subsystem or pathway that their identifiers have in BiGG, VMH, KEGG or MetaCyc, so a group may be only a fragment of its pathway.
The model names genes by KEGG entries, such as vhl:BME96_13595. These are probably homologs, not this organism's own genes.

1. 5-amino-6-(5-phosphoribitylamino)uracil phosphatase, EC 3.1.3.-, 3.1.3.104
   5-Amino-6--5-phosphoribitylaminouracil + H2O → 4--1-D-Ribitylamino-5-aminouracil + Phosphate  (cytosol)
   Genes: vhl:BME96_13595 or bcy:Bcer98_0883 or ntr:B0W44_17335 or erm:EYR00_04730 or bsia:CWD84_02565

2. 5-amino-6-(D-ribitylamino)uracil butanedionetransferase, EC 2.5.1.78
   3-4-dihydroxy-2-butanone4-phosphate + 4--1-D-Ribitylamino-5-aminouracil → 6-7-Dimethyl-8--1-D-ribityllumazine + 2 H2O + Phosphate + H+  (cytosol)
   Genes: obj:EIO64_04900

3. 6,7-Dimethyl-8-(1-D-ribityl)lumazine:6,7-dimethyl-8-(1-D-ribityl), EC 2.5.1.9
   H+ + 2 6-7-Dimethyl-8--1-D-ribityllumazine → Riboflavin + 4--1-D-Ribitylamino-5-aminouracil  (cytosol)
   Genes: eel:EUBELI_20113

4. ATP:riboflavin 5'-phosphotransferase, EC 2.7.1.26
   Riboflavin + ATP ⇌ ADP + FMN  (cytosol)
   Genes: sbr:SY1_23010 or csci:HDCHBGLK_03126 or fpla:A4U99_08190

5. ATP:FMN adenylyltransferase, EC 2.7.7.2
   ATP + FMN → FAD + PPi  (cytosol)
   Genes: sbr:SY1_23010 or csci:HDCHBGLK_03126 or fpla:A4U99_08190

6. Fmn Hydrolase, EC 3.1.3.-, 3.1.3.102, 3.1.3.2
   H2O + FMN → Phosphate + H+ + Riboflavin  (cytosol)
   Genes: erm:EYR00_04730

7. GTP 7,8-8,9-dihydrolase (diphosphate-forming), EC 3.5.4.25
   3 H2O + GTP → 2,5-Diamino-6-(5'-phosphoribosylamino)-4-pyrimidineone + PPi + Formate + 3 H+  (cytosol)
   Genes: arn:CGK93_10245 or fpr:FP2_23950

8. 2,5-Diamino-6-hydroxy-4-(5-phosphoribosylamino)-pyrimidine 2-aminohydrolase, EC 3.5.4.26
   H2O + H+ + 2,5-Diamino-6-(5'-phosphoribosylamino)-4-pyrimidineone → 5-Amino-6--5-phosphoribosylaminouracil + NH3  (cytosol)
   Genes: fpa:FPR_16330

9. 5-Amino-6-(5-Phosphoribitylamino)Uracil:Nadp+ 1'-Oxidoreductase, EC 1.1.1.193
   NADP + 5-Amino-6--5-phosphoribitylaminouracil ⇌ NADPH + H+ + 5-Amino-6--5-phosphoribosylaminouracil  (cytosol)
   Genes: fpa:FPR_16330

10. 3,4-Dihydroxy-2-butanone 4-phosphate synthase, EC 4.1.99.12
   D-Ribulose5-phosphate → Formate + H+ + 3-4-dihydroxy-2-butanone4-phosphate  (cytosol)
   Genes: fpr:FP2_23950